L-proline biosynthesis I in an organism or community that the file does not name
Subsystem of output_orthofinder_from_UTI89 (PaulineGHG/aucomana), a genome-scale metabolic model of an organism or community that the file does not name. It holds 3 reactions and 3 genes.

reaction | equation | compartment | EC | gene rule | PMID
GLUTKIN-RXN: glutamate 5-kinase | L-glutamate + ATP → γ-L-glutamyl 5-phosphate + ADP | cytosol | - | ECIAI1_0281 | -
GLUTSEMIALDEHYDROG-RXN: gamma-glutamyl phosphate reductase | γ-L-glutamyl 5-phosphate + NADPH + H+ → NADP+ + L-glutamate-5-semialdehyde + phosphate | cytosol | - | ECIAI1_0282 | -
PYRROLINECARBREDUCT-RXN: pyrroline-5-carboxylate reductase | (S)-1-pyrroline-5-carboxylate + NAD(P)H + 2 H+ → L-proline + NAD(P)+ | cytosol | - | ECIAI1_0386 | -